Glycolysis / Gluconeogenesis in Chloroflexus aurantiacus (strain ATCC 29364 / DSM 637 / Y-400-fl)
Subsystem of Path2Models BMID000000140650, a genome-scale metabolic model of Chloroflexus aurantiacus (strain ATCC 29364 / DSM 637 / Y-400-fl). It holds 42 reactions and 90 genes.
The model assigns no subsystems; reactions are grouped by the KEGG pathway of their KEGG reaction, so a group may be only a fragment of its pathway. Arrows are two-way because the pipeline did not curate directions.

1. ATP:D-fructose-6-phosphate 1-phosphotransferase, EC 2.7.1.11
   H(+) + D-fructofuranose 1,6-bisphosphate(4-) + ADP <=> ATP + beta-D-fructofuranose 6-phosphate(2-)  (intracellular)
   Genes: Chy400_0274 or Chy400_0944 or Chy400_1353 or Chy400_3580 or MetaCyc_GHIY_277_MONOMER or MetaCyc_GHIY_954_MONOMER

2. D-Fructose-1,6-bisphosphate 1-phosphohydrolase, EC 3.1.3.11
   H2O + D-fructofuranose 1,6-bisphosphate(4-) <=> beta-D-fructofuranose 6-phosphate(2-) + phosphate  (intracellular)
   Genes: Chy400_1353 or Chy400_3580 or Chy400_0274 or Chy400_0944 or MetaCyc_GHIY_1372_MONOMER or MetaCyc_GHIY_3629_MONOMER

3. alpha-D-Glucose 6-phosphate ketol-isomerase, EC 5.3.1.9
   beta-D-fructofuranose 6-phosphate(2-) <=> alpha-D-glucose 6-phosphate(2-)  (intracellular)
   Genes: Chy400_2348 or MetaCyc_GHIY_2377_MONOMER

4. alpha-D-Glucose 6-phosphate ketol-isomerase, EC 5.1.3.15, 5.3.1.9
   alpha-D-glucose 6-phosphate(2-) <=> beta-D-glucose 6-phosphate(2-)  (intracellular)
   Genes: Chy400_2348

5. D-glucose-6-phosphate aldose-ketose-isomerase, EC 5.3.1.9
   beta-D-fructofuranose 6-phosphate(2-) <=> beta-D-glucose 6-phosphate(2-)  (intracellular)
   Genes: Chy400_2348 or MetaCyc_GHIY_2377_MONOMER

6. ATP:beta-D-glucose 6-phosphotransferase, EC 2.7.1.1, 2.7.1.2
   H(+) + beta-D-glucose 6-phosphate(2-) + ADP <=> beta-D-glucose + ATP  (intracellular)
   Genes: Chy400_2528 or Chy400_3451 or MetaCyc_GHIY_3500_MONOMER

7. Polyphosphate:D-glucose 6-phosphotransferase, EC 2.7.1.63
   beta-D-glucose + an oligophosphate <=> an oligophosphate + beta-D-glucose 6-phosphate(2-)  (intracellular)
   Genes: Chy400_2528 or Chy400_3451

8. Polyphosphate:D-glucose 6-phosphotransferase, EC 2.7.1.63
   an oligophosphate + alpha-D-glucose <=> an oligophosphate + alpha-D-glucose 6-phosphate(2-)  (intracellular)
   Genes: Chy400_2528 or Chy400_3451

9. ATP:alpha-D-glucose 6-phosphotransferase, EC 2.7.1.1, 2.7.1.2
   H(+) + alpha-D-glucose 6-phosphate(2-) + ADP <=> ATP + alpha-D-glucose  (intracellular)
   Genes: Chy400_2528 or Chy400_3451

10. alpha-D-Glucose 6-phosphate phosphohydrolase, EC 3.1.3.9
   H2O + alpha-D-glucose 6-phosphate(2-) <=> phosphate + alpha-D-glucose  (intracellular)
   Genes: Chy400_2528 or Chy400_3451

11. ADP:D-glucose 6-phosphotransferase, EC 2.7.1.147
   H(+) + AMP + alpha-D-glucose 6-phosphate(2-) <=> ADP + alpha-D-glucose  (intracellular)
   Genes: Chy400_2528 or Chy400_3451

12. D-glucose 1-epimerase, EC 5.1.3.3
   beta-D-glucose <=> alpha-D-glucose  (intracellular)

13. alpha-D-Glucose 1-phosphate 1,6-phosphomutase, EC 5.4.2.10, 5.4.2.2, 5.4.2.5, 5.4.2.6, 5.4.2.8
   alpha-D-glucose 6-phosphate(2-) <=> alpha-D-glucose 1-phosphate(2-)  (intracellular)
   Genes: MetaCyc_GHIY_1669_MONOMER

14. ADP:D-glucose 6-phosphotransferase, EC 2.7.1.147
   H(+) + AMP + beta-D-glucose 6-phosphate(2-) <=> beta-D-glucose + ADP  (intracellular)
   Genes: Chy400_2528 or Chy400_3451

15. ADP:D-fructose-6-phosphate 1-phosphotransferase, EC 2.7.1.146
   H(+) + AMP + D-fructofuranose 1,6-bisphosphate(4-) <=> ADP + beta-D-fructofuranose 6-phosphate(2-)  (intracellular)
   Genes: Chy400_0274 or Chy400_0944 or Chy400_1353 or Chy400_3580

16. ATP:3-phospho-D-glycerate 1-phosphotransferase, EC 2.7.2.3
   3-phosphonato-D-glyceroyl phosphate(4-) + ADP <=> 3-phospho-D-glycerate + ATP  (intracellular)
   Genes: Chy400_3055 or MetaCyc_GHIY_3100_MONOMER

17. 2-Phospho-D-glycerate 2,3-phosphomutase, EC 5.4.2.1, 5.4.2.4
   3-phospho-D-glycerate <=> 2-phospho-D-glycerate  (intracellular)
   Genes: Chy400_0380 or Chy400_0683 or Chy400_1252 or Chy400_1312 or Chy400_1795 or Chy400_3176 or Chy400_3414 or Chy400_3613 or MetaCyc_GHIY_383_MONOMER or MetaCyc_GHIY_691_MONOMER or MetaCyc_GHIY_1331_MONOMER or MetaCyc_GHIY_1818_MONOMER or MetaCyc_GHIY_3223_MONOMER or MetaCyc_GHIY_3463_MONOMER or MetaCyc_GHIY_3662_MONOMER or MetaCyc_GHIY_1270_MONOMER

18. 2-phospho-D-glycerate hydro-lyase (phosphoenolpyruvate-forming), EC 4.2.1.11
   H2O + phosphoenolpyruvate <=> 2-phospho-D-glycerate  (intracellular)

19. D-glyceraldehyde-3-phosphate:ferredoxin oxidoreductase, EC 1.2.7.5, 1.2.7.6
   2 H(+) + 3-phospho-D-glycerate + 2 reduced ferredoxin <=> 2 oxidized ferredoxin + H2O + D-glyceraldehyde 3-phosphate  (intracellular)
   Genes: Chy400_1666

20. D-glyceraldehyde-3-phosphate:NAD+ oxidoreductase (phosphorylating), EC 1.2.1.12, 1.2.1.13, 1.2.1.59
   H(+) + NADH(2-) + 3-phosphonato-D-glyceroyl phosphate(4-) <=> D-glyceraldehyde 3-phosphate + NAD(+) + phosphate  (intracellular)
   Genes: Chy400_0011 or Chy400_4024 or MetaCyc_GHIY_11_MONOMER or MetaCyc_GHIY_4079_MONOMER

21. D-glyceraldehyde-3-phosphate aldose-ketose-isomerase, EC 5.3.1.1
   glycerone phosphate <=> D-glyceraldehyde 3-phosphate  (intracellular)
   Genes: Chy400_4132 or MetaCyc_GHIY_4188_MONOMER

22. D-glyceraldehyde-3-phosphate:NADP+ oxidoreductase (phosphorylating), EC 1.2.1.13, 1.2.1.59
   H(+) + 3-phosphonato-D-glyceroyl phosphate(4-) + NADPH <=> NADP(+) + D-glyceraldehyde 3-phosphate + phosphate  (intracellular)
   Genes: Chy400_0011 or Chy400_4024

23. D-glyceraldehyde 3-phosphate:NADP+ oxidoreductase, EC 1.2.1.9
   H2O + NADP(+) + D-glyceraldehyde 3-phosphate <=> 2 H(+) + 3-phospho-D-glycerate + NADPH  (intracellular)
   Genes: Chy400_1666

24. D-fructose-1,6-bisphosphate D-glyceraldehyde-3-phosphate-lyase (glycerone-phosphate-forming), EC 4.1.2.13
   D-fructofuranose 1,6-bisphosphate(4-) <=> D-glyceraldehyde 3-phosphate + glycerone phosphate  (intracellular)

25. Acetaldehyde:NADP+ oxidoreductase, EC 1.2.1.3, 1.2.1.4, 1.2.1.5
   H2O + NADP(+) + acetaldehyde <=> 2 H(+) + acetate + NADPH  (intracellular)
   Genes: Chy400_1913 or MetaCyc_GHIY_1491_MONOMER

26. Acetaldehyde:NAD+ oxidoreductase, EC 1.17.1.4, 1.2.1.18, 1.2.1.19, 1.2.1.21, 1.2.1.22, 1.2.1.24, 1.2.1.28, 1.2.1.3, 1.2.1.31, 1.2.1.32, 1.2.1.36, 1.2.1.39, 1.2.1.41, 1.2.1.46, 1.2.1.47, 1.2.1.48, 1.2.1.5, 1.2.1.69, 1.2.1.8, 1.5.1.12
   H2O + acetaldehyde + NAD(+) <=> 2 H(+) + NADH(2-) + acetate  (intracellular)
   Genes: Chy400_1913 or MetaCyc_GHIY_635_MONOMER or MetaCyc_GHIY_1491_MONOMER or MetaCyc_GHIY_1497_MONOMER or MetaCyc_GHIY_1936_MONOMER or MetaCyc_GHIY_3647_MONOMER

27. Acetate:CoA ligase (AMP-forming), EC 6.2.1.1
   diphosphate(3-) + AMP + acetyl-CoA(4-) <=> CoA + acetate + ATP  (intracellular)
   Genes: Chy400_0003 or MetaCyc_GHIY_3_MONOMER

28. Acetate:CoA ligase (ADP-forming), EC 6.2.1.13
   CoA + acetate + ATP <=> acetyl-CoA(4-) + ADP + phosphate  (intracellular)
   Genes: Chy400_0003 or MetaCyc_GHIY_4294_MONOMER

29. acetyl-CoA:enzyme N6-(dihydrolipoyl)lysine S-acetyltransferase, EC 2.3.1.12
   dihydrolipoylprotein + acetyl-CoA(4-) <=> CoA + [Dihydrolipoyllysine-residue acetyltransferase] S-acetyldihydrolipoyllysine  (intracellular)
   Genes: Chy400_1455 or Chy400_2129 or Chy400_0182 or Chy400_1456 or Chy400_1457 or Chy400_2127 or Chy400_2128 or Chy400_3037 or Chy400_3076 or Chy400_3369 or Chy400_3958 or Chy400_3959

30. R03270, EC 1.2.4.1
   H(+) + [Dihydrolipoyllysine-residue acetyltransferase] S-acetyldihydrolipoyllysine + Thiamine diphosphate <=> 2-Hydroxyethyl-ThPP + Enzyme N6-(lipoyl)lysine  (intracellular)
   Genes: Chy400_1456 or Chy400_1457 or Chy400_2127 or Chy400_2128 or Chy400_3037 or Chy400_3369 or Chy400_3958 or Chy400_3959 or Chy400_0182 or Chy400_1455 or Chy400_2129 or Chy400_3076

31. pyruvate:thiamin diphosphate acetaldehydetransferase (decarboxylating), EC 1.2.4.1, 2.2.1.6, 4.1.1.1
   H(+) + H(+) + pyruvate + Thiamine diphosphate <=> CO(2) + 2-Hydroxyethyl-ThPP  (intracellular)
   Genes: Chy400_1456 or Chy400_1457 or Chy400_2127 or Chy400_2128 or Chy400_3037 or Chy400_3369 or Chy400_3958 or Chy400_3959 or Chy400_0175 or Chy400_0182 or Chy400_1455 or Chy400_2129 or Chy400_3076 or MetaCyc_GHIY_1475_MONOMER or MetaCyc_GHIY_2152_MONOMER or MetaCyc_GHIY_3418_MONOMER or MetaCyc_GHIY_4012_MONOMER

32. GTP:oxaloacetate carboxy-lyase (adding GTP;phosphoenolpyruvate-forming), EC 4.1.1.32
   H(+) + oxaloacetate + GTP <=> CO(2) + GDP(2-) + phosphoenolpyruvate  (intracellular)
   Genes: Chy400_2513 or Chy400_3413 or Chy400_4202 or MetaCyc_GHIY_2551_MONOMER

33. ITP:oxaloacetate carboxy-lyase (adding ITP; phosphoenolpyruvate-forming), EC 4.1.1.32, 4.1.1.49
   H(+) + CO(2) + phosphoenolpyruvate + IDP <=> ITP(3-) + oxaloacetate  (intracellular)
   Genes: Chy400_2513 or Chy400_3413 or Chy400_4202

34. ATP:oxaloacetate carboxy-lyase (transphosphorylating;phosphoenolpyruvate-forming), EC 4.1.1.49
   CO(2) + ADP + phosphoenolpyruvate <=> ATP + oxaloacetate  (intracellular)
   Genes: Chy400_2513 or Chy400_3413 or Chy400_4202

35. pyruvate:ferredoxin 2-oxidoreductase (CoA-acetylating), EC 1.2.7.-, 1.2.7.1
   H(+) + CO(2) + reduced ferredoxin + acetyl-CoA(4-) <=> CoA + oxidized ferredoxin + pyruvate  (intracellular)
   Genes: Chy400_2243 or Chy400_0182 or Chy400_1455 or Chy400_1456 or Chy400_1457 or Chy400_2127 or Chy400_2128 or Chy400_2129 or Chy400_3037 or Chy400_3076 or Chy400_3369 or Chy400_3958 or Chy400_3959 or MetaCyc_GHIY_1053_MONOMER

36. (S)-Lactate:NAD+ oxidoreductase, EC 1.1.1.27
   H(+) + NADH(2-) + pyruvate <=> (S)-lactate + NAD(+)  (intracellular)
   Genes: Chy400_1816 or MetaCyc_GHIY_1839_MONOMER

37. ethanol:NAD+ oxidoreductase, EC 1.1.1.1, 1.1.1.6, 1.1.1.71, 1.1.1.78
   H(+) + NADH(2-) + acetaldehyde <=> ethanol + NAD(+)  (intracellular)
   Genes: Chy400_1218 or Chy400_2455 or Chy400_3043 or Chy400_3429 or MetaCyc_GHIY_3088_MONOMER

38. Ethanol:NADP+ oxidoreductase, EC 1.1.1.1, 1.1.1.184, 1.1.1.191, 1.1.1.2, 1.1.1.21, 1.1.1.215, 1.1.1.263, 1.1.1.265, 1.1.1.283, 1.1.1.71, 1.1.1.72, 1.1.1.79, 1.1.1.91
   H(+) + NADPH + acetaldehyde <=> ethanol + NADP(+)  (intracellular)
   Genes: Chy400_1218 or Chy400_2455 or Chy400_3043 or Chy400_3429

39. ethanol:cytochrome c oxidoreductase, EC 1.1.2.8
   2 H(+) + 2 ferrocytochrome c + acetaldehyde <=> 2 ferricytochrome c + ethanol  (intracellular)
   Genes: Chy400_1218 or Chy400_2455 or Chy400_3043 or Chy400_3429

40. ethanol:cytochrome c oxidoreductase, EC 1.1.2.7
   2 H(+) + 2 a reduced cytochrome cL + acetaldehyde <=> ethanol + 2 Cytochrome cL  (intracellular)
   Genes: Chy400_1218 or Chy400_2455 or Chy400_3043 or Chy400_3429

41. enzyme N6-(dihydrolipoyl)lysine:NAD+ oxidoreductase, EC 1.8.1.4
   H(+) + NADH(2-) + Enzyme N6-(lipoyl)lysine <=> dihydrolipoylprotein + NAD(+)  (intracellular)
   Genes: Chy400_0182 or Chy400_3076 or Chy400_0264 or Chy400_0265 or Chy400_1038 or Chy400_1039 or Chy400_1832 or Chy400_4018 or Chy400_4019 or Chy400_1833 or Chy400_1834 or Chy400_1455 or Chy400_1456 or Chy400_1457 or Chy400_2127 or Chy400_2128 or Chy400_2129 or Chy400_3037 or Chy400_3369 or Chy400_3958 or Chy400_3959

42. ATP:pyruvate 2-O-phosphotransferase, EC 2.7.1.40
   pyruvate + ATP <=> H(+) + ADP + phosphoenolpyruvate  (intracellular)
   Genes: Chy400_3375 or Chy400_0752 or MetaCyc_GHIY_3424_MONOMER